C5-Branched dibasic acid metabolism in an organism or community that the file does not name
Subsystem of KEGGModel (opencobra/cobratoolbox), a genome-scale metabolic model of an organism or community that the file does not name. It holds 23 reactions.
The model file names no subsystems; reactions are grouped by the subsystem or pathway that their identifiers have in BiGG, VMH, KEGG or MetaCyc, so a group may be only a fragment of its pathway.

1. L-threo-3-Methylaspartate carboxy-aminomethylmutase (R00262)
   L-threo-3-Methylaspartate ⇌ glu-L  (cytosol)

2. rxn02976 (R04269)
   akg + L-threo-3-Methylaspartate ⇌ glu-L + Methyloxaloacetate  (cytosol)

3. rxn00736 (R00995)
   CO2 + 2-Oxobutanoate ⇌ Methyloxaloacetate  (cytosol)

4. (3S)-citramalate pyruvate-lyase (R00325)
   S-Citramalate ⇌ pyr + ac  (cytosol)

5. Acetyl-CoA:citramalate CoA-transferase (R03153)
   Acetyl-CoA + S-Citramalate ⇌ ac + L-Citramalyl-CoA  (cytosol)

6. (3S)-Citramalyl-CoA pyruvate-lyase (R00237)
   L-Citramalyl-CoA ⇌ pyr + Acetyl-CoA  (cytosol)

7. L-Citramalyl-CoA hydro-lyase (R02491)
   L-Citramalyl-CoA ⇌ H2O + Itaconyl-CoA  (cytosol)

8. Itaconate:CoA ligase (ADP-forming) (R02404)
   ATP C10H12N5O13P3 + Coenzyme A + Itaconate ⇌ Phosphate + ADP C10H12N5O10P2 + Itaconyl-CoA  (cytosol)

9. Succinyl-CoA:citramalate CoA-transferase (R02407)
   Succinyl-CoA + Itaconate ⇌ succ + Itaconyl-CoA  (cytosol)

10. Succinyl-CoA:citramalate CoA-transferase (R03154)
   Succinyl-CoA + S-Citramalate ⇌ L-Citramalyl-CoA + succ  (cytosol)

11. 2-Hydroxyglutarate glyoxylate-lyase (CoA-propanoylating) (R00932)
   Coenzyme A + 2-Hydroxyglutarate ⇌ H2O + glx + Propanoyl-CoA  (cytosol)

12. cis-Aconitate carboxy-lyase (R02243)
   acon-C ⇌ CO2 + Itaconate  (cytosol)

13. (S)-2-Methylmalate hydro-lyase (R03693)
   S-Citramalate ⇌ H2O + Mesaconate  (cytosol)

14. rxn02623 (R03694)
   H2O + Mesaconate ⇌ L-threo-3-Methylmalate  (cytosol)

15. rxn02624 (R03695)
   Coenzyme A + Mesaconate ⇌ H2O + Mesaconyl-CoA  (cytosol)

16. L-threo-3-Methylaspartate ammonia-lyase (R03696)
   L-threo-3-Methylaspartate ⇌ NH3 + Mesaconate  (cytosol)

17. rxn02750 (R03897)
   H2O + Citraconate ⇌ D-threo-3-Methylmalate  (cytosol)

18. rxn02806 (R03995)
   CO2 + D-Citramalate ⇌ H2O + Parapyruvate  (cytosol)

19. rxn03441 (R05077)
   NH3 + Parapyruvate ⇌ H2O + 4-Hydroxy-4-methylglutamate  (cytosol)

20. 4-Methylene-L-glutamate:ammonia ligase (AMP-forming) (R02711)
   ATP C10H12N5O13P3 + NH3 + 4-Methylene-L-glutamate ⇌ Diphosphate + AMP C10H12N5O7P + 4-Methylene-L-glutamine  (cytosol)

21. 4-Methylene-L-glutamine amidohydrolase (R02712)
   H2O + 4-Methylene-L-glutamine ⇌ NH3 + 4-Methylene-L-glutamate  (cytosol)

22. rxn01958 (R02713)
   4-Methylene-L-glutamate ⇌ 4-Methylene-2-oxoglutarate  (cytosol)

23. rxn03443 (R05079)
   NH3 + 4-Methylene-2-oxoglutarate ⇌ H2O + 4-Methyl-L-glutamate  (cytosol)